Organism: Homo sapiens
Category: Metabolite Pathway / Metabolic

Summary
A triglyceride (TG, triacylglycerol, TAG, or triacylglyceride) is an ester derived from glycerol and three fatty acids. Triglycerides are the main constituents of body fat in humans and other animals, as well as vegetable fat. They are also present in the blood to enable the bidirectional transference of adipose fat and blood glucose from the liver, and are a major component of human skin oils. (Wikipedia) De novo biosynthesis of triglycerides is also known as the phosphatidic acid pathway, and it is mainly associated with the liver and adipose tissue. All membrane-localized enzymes are coloured dark green in the image. First, dihydroxyacetone phosphate (or glycerone phosphate) from glycolysis is used by the cytosolic enzyme glycerol-3-phosphate dehydrogenase [NAD(+)] to synthesize sn-glycerol 3-phosphate. Second, the mitochondrial outer membrane enzyme glycerol-3-phosphate acyltransferase esterifies an acyl-group to the sn-1 position of sn-glycerol 3-phosphate to form 1-acyl-sn-glycerol 3-phosphate (lysophosphatidic acid or LPA). The next three steps are localized to the endoplasmic reticulum membrane. The enzyme 1-acyl-sn-glycerol-3-phosphate acyltransferase converts LPA into phosphatidic acid (1,2-diacyl-sn-glycerol 3-phosphate) by esterifying an acyl-group to the sn-2 position of the glycerol backbone. Next, magnesium-dependent phosphatidate phosphatase catalyzes the conversion of phosphatidic acid into diacylglycerol. Last, the enzyme diacylglycerol O-acyltransferase synthesizes triacylglycerol from diacylglycerol and a fatty acyl-CoA.

Reactions
1. NADH + Dihydroxyacetone phosphate + Hydrogen Ion => NAD + Glycerol 3-phosphate; enzyme: Glycerol-3-phosphate dehydrogenase [NAD(+)], cytoplasmic (GPD1)
2. Eicosanoyl-CoA + Glycerol 3-phosphate => Coenzyme A + LPA(20:0/0:0); enzyme: Glycerol-3-phosphate acyltransferase 1, mitochondrial (GPAM)
3. Nervonoyl-CoA + LPA(20:0/0:0) => Coenzyme A + PA(20:0/24:1(15Z)); enzyme: 1-acyl-sn-glycerol-3-phosphate acyltransferase alpha (AGPAT1)
4. Water + PA(20:0/24:1(15Z)) => DG(20:0/24:1(15Z)/0:0) + Phosphate; enzyme: Phosphatidate phosphatase LPIN1 (LPIN1)
5. gamma-Linolenoyl-CoA + DG(20:0/24:1(15Z)/0:0) => Coenzyme A + TG(20:0/24:1(15Z)/18:3(6Z,9Z,12Z)); enzyme: Diacylglycerol O-acyltransferase 1 (DGAT1)

Linked pathways
Glycolysis via Dihydroxyacetone phosphate

Proteins
Glycerol-3-phosphate acyltransferase 1, mitochondrial (GPAM, Q9HCL2); Glycerol-3-phosphate dehydrogenase [NAD(+)], cytoplasmic (GPD1, P21695); 1-acyl-sn-glycerol-3-phosphate acyltransferase alpha (AGPAT1, Q99943); Diacylglycerol O-acyltransferase 1 (DGAT1, O75907); Phosphatidate phosphatase LPIN1 (LPIN1, Q14693)

Metabolites
Coenzyme A; DG(20:0/24:1(15Z)/0:0); Dihydroxyacetone phosphate; Eicosanoyl-CoA; Glycerol 3-phosphate; Hydrogen Ion; LPA(20:0/0:0); NAD; NADH; Nervonoyl-CoA; PA(20:0/24:1(15Z)); Phosphate; TG(20:0/24:1(15Z)/18:3(6Z,9Z,12Z)); Water; gamma-Linolenoyl-CoA

References
PMID 18238778, PMID 21873652, PMID 16214399, PMID 8944226, PMID 24549054, PMID 7772607, PMID 14702039, PMID 17974005

Pathway: De Novo Triacylglycerol Biosynthesis TG(20:0/24:1(15Z)/18:3(6Z,9Z,12Z)) (SMP0019192, PW020067)